Lactobacillus crispatus strain C25 (Tjmoutinho/Lactobacillus): Glyoxylate and dicarboxylate metabolism
Organism: Lactobacillus crispatus
4 reactions and 4 genes.
The model file names no subsystems; reactions are grouped by the subsystem or pathway that their identifiers have in BiGG, VMH, KEGG or MetaCyc, so a group may be only a fragment of its pathway.

1. Glycolate:NADP+ oxidoreductase (rxn00324_c), EC 1.1.1.26, 1.1.1.79
   NADP + Glycolate <=> NADPH + Glyoxalate + H+  (cytosol)
   Genes: 47770__SBML_DOT,SBML_DOT__peg_._2062 and 47770__SBML_DOT,SBML_DOT__peg_._2062

2. Glycolate:NAD+ oxidoreductase (rxn00512_c), EC 1.1.1.26, 1.1.1.29, 1.1.99.14
   NAD + Glycolate <=> NADH + Glyoxalate + H+  (cytosol)
   Genes: (47770__SBML_DOT,SBML_DOT__peg_._2062 and 47770__SBML_DOT,SBML_DOT__peg_._2062) or 47770__SBML_DOT,SBML_DOT__peg_._2062

3. 4-hydroxy-2-oxoglutarate glyoxylate-lyase (pyruvate-forming) (rxn00328_c), EC 4.1.3.16, 4.1.3.42
   4-Hydroxy-2-oxoglutarate <=> Pyruvate + Glyoxalate  (cytosol)
   Genes: ((47770__SBML_DOT,SBML_DOT__peg_._1105 or 47770__SBML_DOT,SBML_DOT__peg_._606) and (47770__SBML_DOT,SBML_DOT__peg_._1105 or 47770__SBML_DOT,SBML_DOT__peg_._606)) or (47770__SBML_DOT,SBML_DOT__peg_._1105 or 47770__SBML_DOT,SBML_DOT__peg_._606)

4. hydroxypyruvate carboxy-lyase (glycolaldehyde-forming) (rxn01014_c), EC 4.1.1.40
   H+ + Hydroxypyruvate <=> CO2 + Glycolaldehyde  (cytosol)
   Genes: 47770__SBML_DOT,SBML_DOT__peg_._240